A KEGG organism pathway
Organism: Oenococcus oeni (Prokaryotes > Bacteria > Bacilli > Oenococcus)
The steps and any description are KEGG's general ones. This genome's genes are matched to them by orthology.

[Reaction sequence 1]
Step 1: Pantothenate => D-4'-Phosphopantothenate. ATP + Pantothenate <=> ADP + D-4'-Phosphopantothenate (R03018, EC 2.7.1.33). Catalysed by type I pantothenate kinase: OEOE_1603.
Step 2: D-4'-Phosphopantothenate => (R)-4'-Phosphopantothenoyl-L-cysteine. CTP + D-4'-Phosphopantothenate + L-Cysteine <=> CMP + Diphosphate + (R)-4'-Phosphopantothenoyl-L-cysteine (R04231, EC 6.3.2.5). Catalysed by phosphopantothenoylcysteine decarboxylase / phosphopantothenate---cysteine ligase: OEOE_0935.
Step 3: (R)-4'-Phosphopantothenoyl-L-cysteine => Pantetheine 4'-phosphate. (R)-4'-Phosphopantothenoyl-L-cysteine <=> Pantetheine 4'-phosphate + CO2 (R03269, EC 4.1.1.36). Catalysed by phosphopantothenoylcysteine decarboxylase / phosphopantothenate---cysteine ligase: OEOE_0935.
Step 4: Pantetheine 4'-phosphate => Dephospho-CoA. ATP + Pantetheine 4'-phosphate <=> Diphosphate + Dephospho-CoA (R03035, EC 2.7.7.3). Catalysed by pantetheine-phosphate adenylyltransferase: OEOE_1259.
Step 5: Dephospho-CoA => CoA. ATP + Dephospho-CoA <=> ADP + CoA (R00130, EC 2.7.1.24). Catalysed by dephospho-CoA kinase: OEOE_0676.

[Reaction sequence 2]
Step 1: Tetrahydrofolate => 5,10-Methylenetetrahydrofolate. 5,10-Methylenetetrahydrofolate + Glycine + H2O <=> Tetrahydrofolate + L-Serine (R00945, EC 2.1.2.1). Catalysed by glycine hydroxymethyltransferase: OEOE_0778.
Step 2: 5,10-Methylenetetrahydrofolate <=> 5,10-Methenyltetrahydrofolate. 5,10-Methylenetetrahydrofolate + NADP+ <=> 5,10-Methenyltetrahydrofolate + NADPH (R01220, EC 1.5.1.5). Catalysed by methylenetetrahydrofolate dehydrogenase (NADP+) / methenyltetrahydrofolate cyclohydrolase: OEOE_0943.
Step 3: 5,10-Methenyltetrahydrofolate <=> 10-Formyltetrahydrofolate. 5,10-Methenyltetrahydrofolate + H2O <=> 10-Formyltetrahydrofolate + H+ (R01655, EC 3.5.4.9). Catalysed by methylenetetrahydrofolate dehydrogenase (NADP+) / methenyltetrahydrofolate cyclohydrolase: OEOE_0943.
Step 4: 10-Formyltetrahydrofolate => Tetrahydrofolate. Tetrahydrofolate + Formate + ATP <=> ADP + Orthophosphate + 10-Formyltetrahydrofolate (R00943, EC 6.3.4.3). Catalysed by formate--tetrahydrofolate ligase: OEOE_0769.

[Reaction sequence 3]
Step 1: L-Glutamine => Carbamoyl phosphate. 2 ATP + L-Glutamine + HCO3- + H2O <=> 2 ADP + Orthophosphate + L-Glutamate + Carbamoyl phosphate (R00575, EC 6.3.5.5). Catalysed by carbamoyl-phosphate synthase large subunit: OEOE_0261; carbamoyl-phosphate synthase small subunit: OEOE_0260.
Step 2: Carbamoyl phosphate => N-Carbamoyl-L-aspartate. Carbamoyl phosphate + L-Aspartate <=> Orthophosphate + N-Carbamoyl-L-aspartate (R01397, EC 2.1.3.2). Catalysed by aspartate carbamoyltransferase catalytic subunit: OEOE_0258.
Step 3: N-Carbamoyl-L-aspartate => (S)-Dihydroorotate. (S)-Dihydroorotate + H2O <=> N-Carbamoyl-L-aspartate (R01993, EC 3.5.2.3). Catalysed by dihydroorotase: OEOE_0259.
Step 4: (S)-Dihydroorotate => Orotate. (S)-Dihydroorotate + Fumarate <=> Orotate + Succinate (R01867, EC 1.3.98.1). Catalysed by dihydroorotate dehydrogenase (fumarate): OEOE_0264.
Step 5: Orotate + 5-Phospho-alpha-D-ribose 1-diphosphate => Orotidine 5'-phosphate. Orotidine 5'-phosphate + Diphosphate <=> Orotate + 5-Phospho-alpha-D-ribose 1-diphosphate (R01870, EC 2.4.2.10). Catalysed by orotate phosphoribosyltransferase: OEOE_0263.
Step 6: Orotidine 5'-phosphate => UMP. Orotidine 5'-phosphate <=> UMP + CO2 (R00965, EC 4.1.1.23). Catalysed by orotidine-5'-phosphate decarboxylase: OEOE_0262.

[Reaction sequence 4 (genes listed for only part of it)]
Step 1: Malonyl-[acyl-carrier protein] => Malonyl-[acp] methyl ester. Reaction R09543. No gene is listed for this step.
Step 2: Malonyl-[acp] methyl ester => 3-Ketoglutaryl-[acp] methyl ester. Malonyl-[acp] methyl ester + Malonyl-[acyl-carrier protein] <=> 3-Ketoglutaryl-[acp] methyl ester + CO2 + Acyl-carrier protein (R10115, EC 2.3.1.179). Catalysed by 3-oxoacyl-[acyl-carrier-protein] synthase II: OEOE_1588.
Step 3: 3-Ketoglutaryl-[acp] methyl ester => 3-Hydroxyglutaryl-[acp] methyl ester. 3-Ketoglutaryl-[acp] methyl ester + NADPH + H+ <=> 3-Hydroxyglutaryl-[acp] methyl ester + NADP+ (R10116, EC 1.1.1.100). Catalysed by 3-oxoacyl-[acyl-carrier protein] reductase: OEOE_1589.
Step 4: 3-Hydroxyglutaryl-[acp] methyl ester => Enoylglutaryl-[acp] methyl ester. 3-Hydroxyglutaryl-[acp] methyl ester <=> Enoylglutaryl-[acp] methyl ester + H2O (R10117, EC 4.2.1.59). Catalysed by 3-hydroxyacyl-[acyl-carrier-protein] dehydratase: OEOE_1586, OEOE_1595.
Step 5: Enoylglutaryl-[acp] methyl ester => Glutaryl-[acp] methyl ester. Reaction R10118. No gene is listed for this step.
Step 6: Glutaryl-[acp] methyl ester => 3-Ketopimeloyl-[acp] methyl ester. Glutaryl-[acp] methyl ester + Malonyl-[acyl-carrier protein] <=> 3-Ketopimeloyl-[acp] methyl ester + CO2 + Acyl-carrier protein (R10119, EC 2.3.1.179). Catalysed by 3-oxoacyl-[acyl-carrier-protein] synthase II: OEOE_1588.
Step 7: 3-Ketopimeloyl-[acp] methyl ester => 3-Hydroxypimeloyl-[acp] methyl ester. 3-Ketopimeloyl-[acp] methyl ester + NADPH + H+ <=> 3-Hydroxypimeloyl-[acp] methyl ester + NADP+ (R10120, EC 1.1.1.100). Catalysed by 3-oxoacyl-[acyl-carrier protein] reductase: OEOE_1589.
Step 8: 3-Hydroxypimeloyl-[acp] methyl ester => Enoylpimeloyl-[acp] methyl ester. 3-Hydroxypimeloyl-[acp] methyl ester <=> Enoylpimeloyl-[acp] methyl ester + H2O (R10121, EC 4.2.1.59). Catalysed by 3-hydroxyacyl-[acyl-carrier-protein] dehydratase: OEOE_1586, OEOE_1595.
Step 9: Enoylpimeloyl-[acp] methyl ester => Pimeloyl-[acyl-carrier protein] methyl ester. Reaction R10122. No gene is listed for this step.
Step 10: Pimeloyl-[acyl-carrier protein] methyl ester => Pimeloyl-[acyl-carrier protein]. Reaction R09725. No gene is listed for this step.

[Reaction sequence 5 (genes listed for only part of it)]
Step 1: IMP => N6-(1,2-Dicarboxyethyl)-AMP. GTP + IMP + L-Aspartate <=> GDP + Orthophosphate + N6-(1,2-Dicarboxyethyl)-AMP (R01135, EC 6.3.4.4). Catalysed by adenylosuccinate synthase: OEOE_1126.
Step 2: N6-(1,2-Dicarboxyethyl)-AMP => AMP. N6-(1,2-Dicarboxyethyl)-AMP <=> Fumarate + AMP (R01083, EC 4.3.2.2). Catalysed by adenylosuccinate lyase: OEOE_1125.
Step 3: AMP => ADP. ATP + AMP <=> 2 ADP (R00127, EC 2.7.4.3). Catalysed by adenylate kinase: OEOE_0615.
Step 4: ADP => ATP. Reaction R00331. No gene is listed for this step.

[Reaction sequence 6 (genes listed for only part of it)]
Step 1: UMP <=> UDP. ATP + UMP <=> ADP + UDP (R00158, EC 2.7.4.22). Catalysed by uridylate kinase: OEOE_0977.
Step 2: UDP <=> UTP. Reaction R00156. No gene is listed for this step.
Step 3: UTP => CTP. ATP + UTP + Ammonia <=> ADP + Orthophosphate + CTP (R00571, EC 6.3.4.2). Catalysed by CTP synthase: OEOE_1786. Alternatively: ATP + UTP + L-Glutamine + H2O <=> ADP + Orthophosphate + CTP + L-Glutamate (R00573, EC 6.3.4.2). Catalysed by CTP synthase: OEOE_1786.
Step 4: CTP <=> CDP. Reaction R00570. No gene is listed for this step.

[Further reactions]
2-Succinylbenzoate => 2-Succinylbenzoyl-CoA. ATP + 2-Succinylbenzoate + CoA <=> AMP + Diphosphate + 2-Succinylbenzoyl-CoA (R04030, EC 6.2.1.26). Catalysed by o-succinylbenzoate---CoA ligase: OEOE_0280.
2-Succinylbenzoyl-CoA => 1,4-Dihydroxy-2-naphthoyl-CoA. 2-Succinylbenzoyl-CoA <=> 1,4-Dihydroxy-2-naphthoyl-CoA + H2O (R07263, EC 4.1.3.36). Catalysed by naphthoate synthase: OEOE_0279.
1,4-Dihydroxy-2-naphthoyl-CoA => 1,4-Dihydroxy-2-naphthoate. 1,4-Dihydroxy-2-naphthoyl-CoA + H2O <=> 1,4-Dihydroxy-2-naphthoate + CoA (R07262, EC 3.1.2.28). Catalysed by 1,4-dihydroxy-2-naphthoyl-CoA hydrolase: OEOE_0278, OEOE_1857.
L-Glutamate => L-Glutamyl-tRNA(Glu). tRNA(Glu) + L-Glutamate + ATP <=> L-Glutamyl-tRNA(Glu) + Diphosphate + AMP (R05578, EC 6.1.1.24). Catalysed by nondiscriminating glutamyl-tRNA synthetase: OEOE_0321.
5-Amino-6-(5'-phospho-D-ribitylamino)uracil => 5-Amino-6-(1-D-ribitylamino)uracil. 5-Amino-6-(5'-phospho-D-ribitylamino)uracil + H2O <=> 5-Amino-6-(1-D-ribitylamino)uracil + Orthophosphate (R07280, EC 3.1.3.104). Catalysed by FMN hydrolase / 5-amino-6-(5-phospho-D-ribitylamino)uracil phosphatase: OEOE_0815, OEOE_1558.
Riboflavin => FMN. ATP + Riboflavin <=> ADP + FMN (R00549, EC 2.7.1.26). Catalysed by riboflavin kinase / FMN adenylyltransferase: OEOE_1312.
FMN => FAD. ATP + FMN <=> Diphosphate + FAD (R00161, EC 2.7.7.2). Catalysed by riboflavin kinase / FMN adenylyltransferase: OEOE_1312.
4-Amino-2-methyl-5-(phosphooxymethyl)pyrimidine => 4-Amino-5-hydroxymethyl-2-methylpyrimidine diphosphate. ATP + 4-Amino-2-methyl-5-(phosphooxymethyl)pyrimidine <=> ADP + 4-Amino-5-hydroxymethyl-2-methylpyrimidine diphosphate (R04509, EC 2.7.4.7). Catalysed by hydroxymethylpyrimidine/phosphomethylpyrimidine kinase: OEOE_1368.
1,4-Dihydroxy-2-naphthoate + all-trans-Polyprenyl diphosphate => Demethylmenaquinol. all-trans-Polyprenyl diphosphate + 1,4-Dihydroxy-2-naphthoate <=> Demethylmenaquinol + Diphosphate + CO2 (R10757, EC 2.5.1.74). Catalysed by 1,4-dihydroxy-2-naphthoate polyprenyltransferase: OEOE_1834.
Nicotinate D-ribonucleotide => Deamino-NAD+. ATP + Nicotinate D-ribonucleotide <=> Diphosphate + Deamino-NAD+ (R03005, EC 2.7.7.18). Catalysed by nicotinate-nucleotide adenylyltransferase: OEOE_0908.
Deamino-NAD+ => NAD+. ATP + Deamino-NAD+ + Ammonia <=> AMP + Diphosphate + NAD+ (R00189, EC 6.3.1.5). Catalysed by NAD+ synthase: OEOE_0008.
D-Fructose 6-phosphate => D-Mannose 6-phosphate. D-Mannose 6-phosphate <=> D-Fructose 6-phosphate (R00772, EC 5.3.1.8). Catalysed by mannose-6-phosphate isomerase: OEOE_0249.
Dihydropteroate => Dihydrofolate. ATP + Dihydropteroate + L-Glutamate <=> ADP + Orthophosphate + Dihydrofolate (R02237, EC 6.3.2.12, 6.3.2.17). Catalysed by dihydrofolate synthase / folylpolyglutamate synthase: OEOE_1391.
Dihydrofolate <=> Tetrahydrofolate. Tetrahydrofolate + NAD+ <=> Dihydrofolate + NADH + H+ (R00936, EC 1.5.1.3). Catalysed by dihydrofolate reductase: OEOE_1013.
Dihydrofolate <=> Tetrahydrofolate. Tetrahydrofolate + NADP+ <=> Dihydrofolate + NADPH + H+ (R00939, EC 1.5.1.3). Catalysed by dihydrofolate reductase: OEOE_1013.
D-Glucose 1-phosphate => UDP-glucose. UTP + D-Glucose 1-phosphate <=> Diphosphate + UDP-glucose (R00289, EC 2.7.7.9). Catalysed by UTP--glucose-1-phosphate uridylyltransferase: OEOE_0565.
UDP-glucose => UDP-glucuronate. UDP-glucose + H2O + 2 NAD+ <=> UDP-glucuronate + 2 NADH + 2 H+ (R00286, EC 1.1.1.22). Catalysed by UDPglucose 6-dehydrogenase: OEOE_1737.
Thiamine => Thiamin diphosphate. ATP + Thiamine <=> AMP + Thiamin diphosphate (R00619, EC 2.7.6.2). Catalysed by thiamine pyrophosphokinase: OEOE_0791.
Phosphoenolpyruvate => (2R)-O-Phospho-3-sulfolactate. (2R)-O-Phospho-3-sulfolactate <=> Sulfite + Phosphoenolpyruvate (R07476, EC 4.4.1.19). Catalysed by phosphosulfolactate synthase: OEOE_0441.
L-Valine <=> 3-Methyl-2-oxobutanoic acid. L-Valine + 2-Oxoglutarate <=> 3-Methyl-2-oxobutanoic acid + L-Glutamate (R01214, EC 2.6.1.42). Catalysed by branched-chain amino acid aminotransferase: OEOE_1296.
D-Ribose 5-phosphate + D-Glyceraldehyde 3-phosphate + L-Glutamine => Pyridoxal phosphate. D-Ribose 5-phosphate + D-Glyceraldehyde 3-phosphate + L-Glutamine <=> Pyridoxal phosphate + L-Glutamate + 3 H2O + Orthophosphate (R10089, EC 4.3.3.6). Catalysed by pyridoxal 5'-phosphate synthase pdxS subunit: OEOE_1036; pyridoxal 5'-phosphate synthase pdxT subunit: OEOE_1037.
Phylloquinone => Phylloquinol. Phylloquinone + NADH + H+ <=> Phylloquinol + NAD+ (R03816, EC 1.6.5.2). Catalysed by NAD(P)H dehydrogenase (quinone): OEOE_0727, OEOE_1767.
Menaquinone => Menaquinol. Menaquinone + H+ + NADH <=> Menaquinol + NAD+ (R02964, EC 1.6.5.2). Catalysed by NAD(P)H dehydrogenase (quinone): OEOE_0727, OEOE_1767.
NAD+ => NADP+. ATP + NAD+ <=> ADP + NADP+ (R00104, EC 2.7.1.23). Catalysed by NAD+ kinase: OEOE_1159.
Dihydrofolate <=> Folate. Dihydrofolate + NAD+ <=> Folate + NADH + H+ (R02235, EC 1.5.1.3). Catalysed by dihydrofolate reductase: OEOE_1013.
Folate => Tetrahydrofolate. Tetrahydrofolate + 2 NAD+ <=> Folate + 2 NADH + 2 H+ (R00937, EC 1.5.1.3). Catalysed by dihydrofolate reductase: OEOE_1013.
Tetrahydrofolate <=> THF-L-glutamate. ATP + Tetrahydrofolate + L-Glutamate <=> ADP + Orthophosphate + THF-L-glutamate (R00942, EC 6.3.2.17). Catalysed by dihydrofolate synthase / folylpolyglutamate synthase: OEOE_1391.
Folate => Tetrahydrofolate. Tetrahydrofolate + 2 NADP+ <=> Folate + 2 NADPH + 2 H+ (R00940, EC 1.5.1.3). Catalysed by dihydrofolate reductase: OEOE_1013.
Dihydrofolate <=> Folate. Dihydrofolate + NADP+ <=> Folate + NADPH + H+ (R02236, EC 1.5.1.3). Catalysed by dihydrofolate reductase: OEOE_1013.
4-Amino-5-hydroxymethyl-2-methylpyrimidine => 4-Amino-2-methyl-5-(phosphooxymethyl)pyrimidine. ATP + 4-Amino-5-hydroxymethyl-2-methylpyrimidine <=> ADP + 4-Amino-2-methyl-5-(phosphooxymethyl)pyrimidine (R03471, EC 2.7.1.49). Catalysed by hydroxymethylpyrimidine/phosphomethylpyrimidine kinase: OEOE_1368.
Enzyme N6-(dihydrolipoyl)lysine <=> Enzyme N6-(lipoyl)lysine. Enzyme N6-(dihydrolipoyl)lysine + NAD+ <=> Enzyme N6-(lipoyl)lysine + NADH + H+ (R07618, EC 1.8.1.4). Catalysed by dihydrolipoyl dehydrogenase: OEOE_0331.
L-Methionine => S-Adenosyl-L-methionine. Orthophosphate + Diphosphate + S-Adenosyl-L-methionine <=> ATP + L-Methionine + H2O (R00177, EC 2.5.1.6). Catalysed by S-adenosylmethionine synthetase: OEOE_0838.
Nicotinate => Nicotinate D-ribonucleotide. Nicotinate D-ribonucleotide + Diphosphate + ADP + Orthophosphate <=> Nicotinate + 5-Phospho-alpha-D-ribose 1-diphosphate + ATP + H2O + H+ (R01724, EC 6.3.4.21). Catalysed by nicotinate phosphoribosyltransferase: OEOE_0890.
Octanoic acid => [Lipoyl-carrier protein E2]-N6-octanoyl-L-lysine. ATP + Octanoic acid + Lipoyl-carrier protein E2 <=> [Lipoyl-carrier protein E2]-N6-octanoyl-L-lysine + AMP + Diphosphate (R12429, EC 6.3.1.20). Catalysed by lipoate---protein ligase: OEOE_0327, OEOE_1555.
7,8-Dihydrobiopterin => Tetrahydrobiopterin. Tetrahydrobiopterin + NADP+ <=> 7,8-Dihydrobiopterin + NADPH + H+ (R11765, EC 1.5.1.3). Catalysed by dihydrofolate reductase: OEOE_1013.
THF-polyglutamate <=> THF-polyglutamate. ATP + THF-polyglutamate(n) + L-Glutamate <=> ADP + Orthophosphate + THF-polyglutamate(n+1) (R04241, EC 6.3.2.17). Catalysed by dihydrofolate synthase / folylpolyglutamate synthase: OEOE_1391.

The pathway described above: Biosynthesis of cofactors - Oenococcus oeni
KEGG pathway ooe01240
Class: Pathway map

[Modules complete in this genome]
C1-unit interconversion, prokaryotes (M00140)
Coenzyme A biosynthesis, pantothenate => CoA (M00120)
Pyridoxal phosphate biosynthesis, R5P + glyceraldehyde-3P + glutamine => pyridoxal-P (M00916)
